One subsystem of Path2Models BMID000000142503, a genome-scale metabolic model of Cronobacter sakazakii ES15: 1 reaction and 1 gene.
The model assigns no subsystems; reactions are grouped by the KEGG pathway of their KEGG reaction, so a group may be only a fragment of its pathway. Arrows are two-way because the pipeline did not curate directions.

1. Acetyl-CoA:acetyl-CoA C-acetyltransferase, EC 2.3.1.16, 2.3.1.9
   CoA + acetoacetyl-CoA(4-) ⇌ 2 acetyl-CoA(4-)  (intracellular)
   Genes: ES15_0718

Subsystem: Synthesis and degradation of ketone bodies